A KEGG organism pathway
Organism: Sinorhizobium fredii NGR234 (Prokaryotes > Bacteria > Alphaproteobacteria > Sinorhizobium)
The steps and any description are KEGG's general ones. This genome's genes are matched to them by orthology.

Reactions:
* L-Tyrosine => L-Tyrosyl-tRNA(Tyr). ATP + L-Tyrosine + tRNA(Tyr) <=> AMP + Diphosphate + L-Tyrosyl-tRNA(Tyr) (R02918, EC 6.1.1.1). Catalysed by tyrosyl-tRNA synthetase: tyrS (NGR_c15360).
* L-Alanine => L-Alanyl-tRNA. ATP + L-Alanine + tRNA(Ala) <=> AMP + Diphosphate + L-Alanyl-tRNA (R03038, EC 6.1.1.7). Catalysed by alanyl-tRNA synthetase: alaS1 (NGR_c16460), NGR_b14920.
* L-Arginine => L-Arginyl-tRNA(Arg). ATP + L-Arginine + tRNA(Arg) <=> AMP + Diphosphate + L-Arginyl-tRNA(Arg) (R03646, EC 6.1.1.19). Catalysed by arginyl-tRNA synthetase: argS (NGR_c13650).
* L-Asparaginyl-tRNA(Asn) => L-Aspartyl-tRNA(Asn). L-Asparaginyl-tRNA(Asn) + L-Glutamate + Orthophosphate + ADP <=> L-Aspartyl-tRNA(Asn) + L-Glutamine + ATP + H2O (R04212, EC 6.3.5.6). Catalysed by aspartyl-tRNA(Asn)/glutamyl-tRNA(Gln) amidotransferase subunit A: gatA (NGR_c10960), NGR_c31970, NGR_c35370; aspartyl-tRNA(Asn)/glutamyl-tRNA(Gln) amidotransferase subunit B: gatB (NGR_c11000); aspartyl-tRNA(Asn)/glutamyl-tRNA(Gln) amidotransferase subunit C: gatC (NGR_c10950).
* L-Cysteine => L-Cysteinyl-tRNA(Cys). ATP + L-Cysteine + tRNA(Cys) <=> AMP + Diphosphate + L-Cysteinyl-tRNA(Cys) (R03650, EC 6.1.1.16). Catalysed by cysteinyl-tRNA synthetase: cysS (NGR_c08620).
* Glutaminyl-tRNA => L-Glutamyl-tRNA(Gln). Glutaminyl-tRNA + L-Glutamate + Orthophosphate + ADP <=> L-Glutamyl-tRNA(Gln) + L-Glutamine + ATP + H2O (R03905, EC 6.3.5.7). Catalysed by aspartyl-tRNA(Asn)/glutamyl-tRNA(Gln) amidotransferase subunit A: gatA, NGR_c31970, NGR_c35370; aspartyl-tRNA(Asn)/glutamyl-tRNA(Gln) amidotransferase subunit B: gatB; aspartyl-tRNA(Asn)/glutamyl-tRNA(Gln) amidotransferase subunit C: gatC.
* Glycine => Glycyl-tRNA(Gly). ATP + Glycine + tRNA(Gly) <=> AMP + Diphosphate + Glycyl-tRNA(Gly) (R03654, EC 6.1.1.14). Catalysed by glycyl-tRNA synthetase alpha chain: glyQ (NGR_c04630); glycyl-tRNA synthetase beta chain: glyS (NGR_c04670).
* L-Histidine => L-Histidyl-tRNA(His). ATP + L-Histidine + tRNA(His) <=> AMP + Diphosphate + L-Histidyl-tRNA(His) (R03655, EC 6.1.1.21). Catalysed by histidyl-tRNA synthetase: NGR_c04010.
* L-Isoleucine => L-Isoleucyl-tRNA(Ile). ATP + L-Isoleucine + tRNA(Ile) <=> AMP + Diphosphate + L-Isoleucyl-tRNA(Ile) (R03656, EC 6.1.1.5). Catalysed by isoleucyl-tRNA synthetase: ileS (NGR_c04140).
* L-Leucine => L-Leucyl-tRNA. ATP + L-Leucine + tRNA(Leu) <=> AMP + Diphosphate + L-Leucyl-tRNA (R03657, EC 6.1.1.4). Catalysed by leucyl-tRNA synthetase: leuS (NGR_c33390).
* L-Lysine => L-Lysyl-tRNA. ATP + L-Lysine + tRNA(Lys) <=> AMP + Diphosphate + L-Lysyl-tRNA (R03658, EC 6.1.1.6). Catalysed by lysyl-tRNA synthetase, class II: lysS (NGR_c29590).
* L-Methionine => L-Methionyl-tRNA. ATP + L-Methionine + tRNA(Met) <=> AMP + Diphosphate + L-Methionyl-tRNA (R03659, EC 6.1.1.10). Catalysed by methionyl-tRNA synthetase: metS (NGR_c16040).
* L-Methionyl-tRNA + 10-Formyltetrahydrofolate <=> Tetrahydrofolate + N-Formylmethionyl-tRNA (R03940, EC 2.1.2.9). Catalysed by methionyl-tRNA formyltransferase: NGR_c00580.
* L-Phenylalanine => L-Phenylalanyl-tRNA(Phe). ATP + L-Phenylalanine + tRNA(Phe) <=> AMP + Diphosphate + L-Phenylalanyl-tRNA(Phe) (R03660, EC 6.1.1.20). Catalysed by phenylalanyl-tRNA synthetase alpha chain: pheS (NGR_c36270); phenylalanyl-tRNA synthetase beta chain: pheT (NGR_c36280).
* L-Proline => L-Prolyl-tRNA(Pro). ATP + L-Proline + tRNA(Pro) <=> AMP + Diphosphate + L-Prolyl-tRNA(Pro) (R03661, EC 6.1.1.15). Catalysed by prolyl-tRNA synthetase: proS (NGR_c10680).
* L-Serine => L-Seryl-tRNA(Ser). ATP + L-Serine + tRNA(Ser) <=> AMP + Diphosphate + L-Seryl-tRNA(Ser) (R03662, EC 6.1.1.11). Catalysed by seryl-tRNA synthetase: serS (NGR_c13740).
* L-Threonine => L-Threonyl-tRNA(Thr). ATP + L-Threonine + tRNA(Thr) <=> AMP + Diphosphate + L-Threonyl-tRNA(Thr) (R03663, EC 6.1.1.3). Catalysed by threonyl-tRNA synthetase: thrS (NGR_c12610).
* L-Tryptophan => L-Tryptophanyl-tRNA(Trp). ATP + L-Tryptophan + tRNA(Trp) <=> AMP + Diphosphate + L-Tryptophanyl-tRNA(Trp) (R03664, EC 6.1.1.2). Catalysed by tryptophanyl-tRNA synthetase: trpS (NGR_c00350).
* L-Valine => L-Valyl-tRNA(Val). ATP + L-Valine + tRNA(Val) <=> AMP + Diphosphate + L-Valyl-tRNA(Val) (R03665, EC 6.1.1.9). Catalysed by valyl-tRNA synthetase: valS (NGR_c13570).
* L-Aspartate => L-Aspartyl-tRNA(Asp). tRNA(Asp) + L-Aspartate + ATP <=> L-Aspartyl-tRNA(Asp) + Diphosphate + AMP (R05577, EC 6.1.1.12). Catalysed by aspartyl-tRNA synthetase: aspS (NGR_c09440).
* L-Glutamate => L-Glutamyl-tRNA(Glu). tRNA(Glu) + L-Glutamate + ATP <=> L-Glutamyl-tRNA(Glu) + Diphosphate + AMP (R05578, EC 6.1.1.17). Catalysed by glutamyl-tRNA synthetase: gltX1 (NGR_c29580).
* L-Serine => L-Seryl-tRNA(Sec). ATP + L-Serine + tRNA(Sec) <=> AMP + Diphosphate + L-Seryl-tRNA(Sec) (R08218, EC 6.1.1.11). Catalysed by seryl-tRNA synthetase: serS.

Other genes on the map:
* trnA5 (NGR_c35810): tRNA-Ala [K14218]
* trnA2 (NGR_c26500): tRNA-Ala [K14218]
* trnA4 (NGR_c34230): tRNA-Ala [K14218]
* trnA3 (NGR_c30340): tRNA-Ala [K14218]
* trnA1 (NGR_c15080): tRNA-Ala [K14218]
* trnR1 (NGR_c00890): tRNA-Arg [K14219]
* trnR2 (NGR_c14170): tRNA-Arg [K14219]
* trnR3 (NGR_c24250): tRNA-Arg [K14219]
* trnR4 (NGR_c30490): tRNA-Arg [K14219]
* trnN (NGR_c15030): tRNA-Asn [K14220]
* trnD1 (NGR_c10460): tRNA-Asp [K14221]
* trnD2 (NGR_c10470): tRNA-Asp [K14221]
* trnC (NGR_c15050): tRNA-Cys [K14222]
* trnQ2 (NGR_c05680): tRNA-Gln [K14223]
* trnQ1 (NGR_c03710): tRNA-Gln [K14223]
* trnE1 (NGR_c14050): tRNA-Glu [K14224]
* trnE3 (NGR_c14090): tRNA-Glu [K14224]
* trnE4 (NGR_c14100): tRNA-Glu [K14224]
* trnE2 (NGR_c14060): tRNA-Glu [K14224]
* trnG3 (NGR_c31940): tRNA-Gly [K14225]
* trnG2 (NGR_c11720): tRNA-Gly [K14225]
* trnG1 (NGR_c01590): tRNA-Gly [K14225]
* trnH (NGR_c03370): tRNA-His [K14226]
* trnI1 (NGR_c26510): tRNA-Ile [K14227]
* trnI2 (NGR_c30350): tRNA-Ile [K14227]
* trnI3 (NGR_c34220): tRNA-Ile [K14227]
* trnL4 (NGR_c26800): tRNA-Leu [K14228]
* trnL3 (NGR_c14840): tRNA-Leu [K14228]
* trnL1 (NGR_c12330): tRNA-Leu [K14228]
* trnL2 (NGR_c13910): tRNA-Leu [K14228]
* trnL5 (NGR_c35910): tRNA-Leu [K14228]
* lrnK2 (NGR_c19250): tRNA-Lys [K14229]
* lrnK1 (NGR_c14440): tRNA-Lys [K14229]
* trnM3 (NGR_c27530): tRNA-Met [K14230]
* trnM2 (NGR_c26470): tRNA-Met [K14230]
* trnM4 (NGR_c30310): tRNA-Met [K14230]
* trnM5 (NGR_c34270): tRNA-Met [K14230]
* trnM1 (NGR_c22590): tRNA-Met [K14230]
* trnM6 (NGR_a03100): tRNA-Met [K14230]
* trnF (NGR_c02300): tRNA-Phe [K14231]
* trnP1 (NGR_c05730): tRNA-Pro [K14232]
* trnP2 (NGR_c10070): tRNA-Pro [K14232]
* trnP3 (NGR_c14150): tRNA-Pro [K14232]
* trnS2 (NGR_c16110): tRNA-Ser [K14233]
* trnS1 (NGR_c08130): tRNA-Ser [K14233]
* trnS3 (NGR_c35430): tRNA-Ser [K14233]
* trnT3 (NGR_c11190): tRNA-Thr [K14234]
* trnT1 (NGR_c01390): tRNA-Thr [K14234]
* trnT2 (NGR_c02200): tRNA-Thr [K14234]
* trnW (NGR_c11750): tRNA-Trp [K14235]
* trnY (NGR_c11710): tRNA-Tyr [K14236]
* trnV2 (NGR_c28770): tRNA-Val [K14237]
* trnV1 (NGR_c10450): tRNA-Val [K14237]

The pathway described above: Aminoacyl-tRNA biosynthesis - Sinorhizobium fredii NGR234
KEGG pathway rhi00970
Class: Genetic Information Processing > Translation
